De Novo Triacylglycerol Biosynthesis TG(16:1(9Z)/22:5(4Z,7Z,10Z,13Z,16Z)/20:5(5Z,8Z,11Z,14Z,17Z)) (SMP0154631, PW156300)

Organism: Bos taurus
Category: Metabolite Pathway / Metabolic
Propagated by homology from SMP0021548

Reactions among these elements
1. Dihydroxyacetone phosphate + NADH => Glycerol 3-phosphate + NAD; enzyme: Glycerol-3-phosphate dehydrogenase [NAD(+)], cytoplasmic (GPD1)
2. Palmitoleyl-CoA + Glycerol 3-phosphate => Coenzyme A + LysoPA(16:1(9Z)/0:0); enzyme: Glycerol-3-phosphate acyltransferase (GNPAT), glycerol-3-phosphate acyltransferase
3. LysoPA(16:1(9Z)/0:0) + Osbondoyl-CoA => Coenzyme A + PA(16:1(9Z)/22:5(4Z,7Z,10Z,13Z,16Z)); enzyme: 1-Acyl-sn-glycerol-3-phosphate acyltransferase (AGPAT1)
4. PA(16:1(9Z)/22:5(4Z,7Z,10Z,13Z,16Z)) + Water => DG(16:1(9Z)/22:5(4Z,7Z,10Z,13Z,16Z)/0:0) + Phosphate; enzyme: Phosphatidate phosphatase
5. DG(16:1(9Z)/22:5(4Z,7Z,10Z,13Z,16Z)/0:0) + Eicosapentaenoyl-CoA => TG(16:1(9Z)/22:5(4Z,7Z,10Z,13Z,16Z)/20:5(5Z,8Z,11Z,14Z,17Z)) + Coenzyme A; enzyme: Diacylglycerol O-acyltransferase

Proteins
Glycerol-3-phosphate dehydrogenase [NAD(+)], cytoplasmic (GPD1, Q5EA88); Glycerol-3-phosphate dehydrogenase [NAD(+)], cytoplasmic (GPD1, Q2HJE6); Glycerol-3-phosphate acyltransferase; 1-acyl-sn-glycerol-3-phosphate acyltransferase

Genes in the diagram
GPAM, AGPAT1, LPIN1, DGAT1

Metabolites
Coenzyme A; DG(16:1(9Z)/22:5(4Z,7Z,10Z,13Z,16Z)/0:0); Dihydroxyacetone phosphate; Eicosapentaenoyl-CoA; Glycerol 3-phosphate; Hydrogen Ion; LysoPA(16:1(9Z)/0:0); NAD; NADH; Osbondoyl-CoA; PA(16:1(9Z)/22:5(4Z,7Z,10Z,13Z,16Z)); Palmitoleyl-CoA; Phosphate; TG(16:1(9Z)/22:5(4Z,7Z,10Z,13Z,16Z)/20:5(5Z,8Z,11Z,14Z,17Z)); Water

Summary
A triglyceride (TG, triacylglycerol, TAG, or triacylglyceride) is an ester derived from glycerol and three fatty acids. Triglycerides are the main constituents of body fat in humans and other animals, as well as vegetable fat. They are also present in the blood to enable the bidirectional transference of adipose fat and blood glucose from the liver, and are a major component of human skin oils. (Wikipedia) De novo biosynthesis of triglycerides is also known as the phosphatidic acid pathway, and it is mainly associated with the liver and adipose tissue. All membrane-localized enzymes are coloured dark green in the image. First, dihydroxyacetone phosphate (or glycerone phosphate) from glycolysis is used by the cytosolic enzyme glycerol-3-phosphate dehydrogenase [NAD(+)] to synthesize sn-glycerol 3-phosphate. Second, the mitochondrial outer membrane enzyme glycerol-3-phosphate acyltransferase esterifies an acyl-group to the sn-1 position of sn-glycerol 3-phosphate to form 1-acyl-sn-glycerol 3-phosphate (lysophosphatidic acid or LPA). The next three steps are localized to the endoplasmic reticulum membrane. The enzyme 1-acyl-sn-glycerol-3-phosphate acyltransferase converts LPA into phosphatidic acid (1,2-diacyl-sn-glycerol 3-phosphate) by esterifying an acyl-group to the sn-2 position of the glycerol backbone. Next, magnesium-dependent phosphatidate phosphatase catalyzes the conversion of phosphatidic acid into diacylglycerol. Last, the enzyme diacylglycerol O-acyltransferase synthesizes triacylglycerol from diacylglycerol and a fatty acyl-CoA.

References
PMID 16305752, PMID 16276094, PMID 11860120, PMID 19393038, PMID 11827942, PMID 12077321